Sulfur metabolism in Escherichia coli MP020980 1
Subsystem of AGORA2 Escherichia coli MP020980 1, a genome-scale metabolic model of Escherichia coli MP020980 1, version 2.01. It holds 13 reactions and 22 genes.

1. S-Alkyl-L-cysteine S-oxide alkyl-sulfenate-lyase (ACOASL)
   S-Alkyl-L-cysteine S-oxide <=> 2-aminoacrylic acid + Alkyl sulfenate  (cytosol)
   Genes: ECMP0209801_RS19200 or WP_001369830.1

2. Adenosine phosphosulfate reductase (Menaquinol) (APSRmq), EC 1.8.4.8
   Menaquinol 8 + Phosphoadenosine phosphosulfate => 2 proton + Menaquinone 8 + adenosine 3,5-bismonophosphate(4-) + Sulfite  (cytosol)
   Genes: 1125638.3.3456_12.peg

3. sulfite reductase (NADPH2) (SULRi), EC 1.8.1.2
   5 proton + 3 Nicotinamide adenine dinucleotide phosphate - reduced + Sulfite => 3 Water + Hydrogen sulfide + 3 Nicotinamide adenine dinucleotide phosphate  (cytosol)
   Genes: 1125638.3.3457_14.peg or 1125638.3.3458_15.peg

4. Thiosulfate thiol sulfurtransferase (TSULST)
   2 Reduced glutathione + thiosulfate(2-) <=> Oxidized glutathione + Hydrogen sulfide + Sulfite  (cytosol)
   Genes: WP_000144602.1
   MetaNetX MNXR84885

5. Thiosulfate Sulfurtransferase (THSFST), EC 2.8.1.1
   hydrogen cyanide + thiosulfate(2-) <=> proton + Sulfite + thiocyanate  (cytosol)
   Genes: ECMP0209801_RS21650
   MetaNetX MNXR68599

6. thiol-containing-reductant:hydroperoxide oxidoreductase (H2O2OR)
   2 Aryl thiol + Hydroperoxide <=> Water + alcohol + Oxidized thiol-containing reductant (R-S-S-R)  (cytosol)
   Genes: WP_001402398.1

7. S-Methyl-3-phospho-1-thio-D-glycerate phosphohydrolase (MPTGPH)
   Water + S-Methyl-3-phospho-1-thio-D-glycerate <=> proton + S-Methyl-1-thio-D-glycerate + hydrogenphosphate  (cytosol)
   Genes: ECMP0209801_RS21440 or WP_001031727.1

8. Sulfoacetaldehyde acetyltransferase (SACALDACT), EC 2.3.3.15
   hydrogenphosphate + Sulfoacetaldehyde => Acetyl phosphate + proton + Sulfite  (cytosol)
   Genes: ECMP0209801_RS04765 or WP_001285909.1

9. Sulfate adenyltransferase (SADT2), EC 2.7.7.4
   ATP + GTP + Water + sulfate => 5-adenylyl sulfate(2-) + GDP + hydrogenphosphate + Diphosphate  (cytosol)
   Genes: ECMP0209801_RS17570 and (WP_000372108.1 or ECMP0209801_RS17575)
   MetaNetX MNXR69878

10. Taurine dioxygenase (TAUDO), EC 1.14.11.17
   2-Oxoglutarate + O2 + Taurine => Aminoacetaldehyde + Carbon dioxide + proton + Sulfite + Succinate  (cytosol)
   Genes: ECMP0209801_RS19930
   MetaNetX MNXR69939

11. FMN-dependent monooxygenase taurine (TFMO2)
   Reduced FMN + O2 + Taurine => Aminoacetaldehyde + FMN + Water + proton + Sulfite  (cytosol)
   Genes: ECMP0209801_RS07480 or WP_000055996.1
   MetaNetX MNXR82821

12. AMP,sulfite:thioredoxin-disulfide oxidoreductase(adenosine-5-phosphosulfate-forming) (PAAMOR), EC 1.8.4.10
   Water + Phosphoadenosine phosphosulfate + Reduced thioredoxin => AMP + 2 proton + hydrogenphosphate + Sulfite + Oxidized thioredoxin  (cytosol)
   Genes: unknown gene and ECMP0209801_RS17640
   MetaNetX MNXR81713

13. Thioredoxin reductase (EC 1.8.1.9) (TRDRr)
   proton + Nicotinamide adenine dinucleotide phosphate - reduced + Oxidized thioredoxin <=> Nicotinamide adenine dinucleotide phosphate + Reduced thioredoxin  (cytosol)
   Genes: WP_000537418.1 or WP_001177183.1 or ECMP0209801_RS06995
   MetaNetX MNXR84310

Genes: ECMP0209801_RS19200, WP_001369830.1, 1125638.3.3456_12.peg, WP_001402398.1, ECMP0209801_RS21440, WP_001031727.1, ECMP0209801_RS17640, ECMP0209801_RS04765, WP_001285909.1, ECMP0209801_RS17570, WP_000372108.1, ECMP0209801_RS17575, 1125638.3.3457_14.peg, 1125638.3.3458_15.peg, ECMP0209801_RS19930, ECMP0209801_RS07480, WP_000055996.1, ECMP0209801_RS21650, WP_000537418.1, WP_001177183.1, ECMP0209801_RS06995, WP_000144602.1